One subsystem of SRR9275565.asm1 (Gibbons-Lab/2021_microbiome_course_data), a genome-scale metabolic model of an organism or community that the file does not name: 4 reactions and 3 genes.
The model file names no subsystems; reactions are grouped by the subsystem or pathway that their identifiers have in BiGG, VMH, KEGG or MetaCyc, so a group may be only a fragment of its pathway.

- Isocitrate + NADP+ <-> H+ + NADPH + Oxalosuccinate in the cytosol. Isocitrate:NADP+ oxidoreductase (decarboxylating), encoded by k141_894_74.
- H+ + Oxalosuccinate -> 2-Oxoglutarate + CO2 in the cytosol. Oxalosuccinate carboxy-lyase (2-oxoglutarate-forming), encoded by k141_894_74.
- ATP + Sedoheptulose 7-phosphate -> ADP + Sedoheptulose 1,7-bisphosphate + H+ in the cytosol. Phosphofructokinase (s7p), encoded by k141_894_79.
- FAD + 2 H+ + Menaquinone 7 + Succinate -> FADH2 + Fumarate + Menaquinol 7 in the cytosol. Succinate dehydrogenase dehydrogenase (menaquinone 8 as acceptor), encoded by k141_1085_57.

Genes: k141_894_74, k141_894_79, k141_1085_57

Subsystem: Energy Production and Conversion